Ubiquinone and other terpenoid-quinone biosynthesis in Escherichia coli MS 200 1
Subsystem of AGORA2 Escherichia coli MS 200 1, a genome-scale metabolic model of Escherichia coli MS 200 1, version 2.01. It holds 28 reactions and 17 genes.

1. oxidoreductase (2OMMBOX), EC 1.14.13.-
   2-Octaprenyl-3-methyl-6-methoxy-1,4-benzoquinone + NADPH + O2 => H2O + NADP+ + 2-Octaprenyl-3-methyl-5-hydroxy-6-methoxy-1,4-benzoquinone  (cytosol)
   Genes: 749550.3.4787_16.peg

2. 3-demethylubiquinone-9 3-o-methyltransferase (DMQMT2), EC 2.1.1.64
   S-Adenosyl-L-methionine + 2-Octaprenyl-3-methyl-5-hydroxy-6-methoxy-1,4-benzoquinone <=> S-Adenosyl-L-homocysteine + Ubiquinone-8  (cytosol)
   Genes: 749550.3.1701_11.peg or 749550.3.1701_11.peg

3. S-adenosylmethione,2-demthylmenaquinone methyltransferase (menaquinone 7) (AMMQT72)
   S-Adenosyl-L-homocysteine + Menaquinol 7 + NADP+ => 2-Demethylmenaquinone 7 + S-Adenosyl-L-methionine + NADPH  (cytosol)

4. 1,4-dihydroxy-2-naphthoate polyprenyltransferase (DHNAOT7), EC 2.5.1.74
   2-Demethylmenaquinone 7 + CO2 + NADH + Diphosphate => 1,4-Dihydroxy-2-naphthoate + all-trans-Heptaprenyl diphosphate + NAD+  (cytosol)

5. 1,4-dihydroxy-2-naphthoate octaprenyltransferase (DHNAOT)
   1,4-Dihydroxy-2-naphthoate + all-trans-Octaprenyl diphosphate => 2-Demethylmenaquinone 8 + CO2 + H+ + Diphosphate  (cytosol)
   Genes: 749550.3.2815.peg

6. S-adenosylmethione:2-demthylmenaquinone methyltransferase (menaquinone 8) (AMMQT8r)
   2-Demethylmenaquinone 8 + S-Adenosyl-L-methionine <=> S-Adenosyl-L-homocysteine + H+ + Menaquinone 8  (cytosol)
   Genes: 749550.3.1270.peg

7. 1,4-dihydroxy-2-naphthoate octaprenyltransferase (DHNAOT4), EC 2.5.1.74
   1,4-Dihydroxy-2-naphthoate + H+ + all-trans-Octaprenyl diphosphate => 2-Demethylmenaquinol 8 + CO2 + Diphosphate  (cytosol)

8. S-adenosylmethione:2-demthylmenaquinole methyltransferase (menaquinone 8) (AMMQLT8), EC 2.1.1.163
   2-Demethylmenaquinol 8 + S-Adenosyl-L-methionine => S-Adenosyl-L-homocysteine + H+ + Menaquinol 8  (cytosol)

9. 3-Dimethylubiquinonol 3-methyltransferase (DMQMT), EC 2.1.1.64
   2-Octaprenyl-3-methyl-5-hydroxy-6-methoxy-1,4-benzoquinol + S-Adenosyl-L-methionine => S-Adenosyl-L-homocysteine + H+ + Ubiquinol-8  (cytosol)

10. 2-octaprenyl-6-hydroxyphenol methylase (OHPHM), EC 2.1.1.222, 2.1.1.64
   2-Octaprenyl-6-hydroxyphenol + S-Adenosyl-L-methionine => 2-Octaprenyl-6-methoxyphenol + S-Adenosyl-L-homocysteine + H+  (cytosol)
   Genes: 749550.3.1701_11.peg or 749550.3.1701_11.peg

11. 2-octaprenyl-6-methoxyphenol hydroxylase (2OMPHH), EC 1.14.13.-
   2-Octaprenyl-6-methoxyphenol + O2 => 2-Octaprenyl-6-methoxy-1,4-benzoquinone + H2O  (cytosol)
   Genes: 749550.3.4310.peg

12. 2-octaprenyl-6-methoxyphenol hydroxylase (anaerobic) (OMPHHX3), EC 1.14.13.-
   2-Octaprenyl-6-methoxyphenol + 2 ATP + 3 H2O + NAD+ => 2-Octaprenyl-6-methoxy-1,4-benzoquinol + 2 ADP + 3 H+ + NADH + 2 phosphate  (cytosol)

13. 2-Octaprenyl-6-methoxy-benzoquinol methylase (OMBZLM), EC 2.1.1.201
   2-Octaprenyl-6-methoxy-1,4-benzoquinol + S-Adenosyl-L-methionine => 2-Octaprenyl-3-methyl-6-methoxy- 1,4-benzoquinol + S-Adenosyl-L-homocysteine + H+  (cytosol)

14. 2-Octaprenyl-3-methyl-6-methoxy-1,4-benzoquinol hydroxylase (anaerobic) (OMMBLHX3), EC 1.14.13.-
   2-Octaprenyl-3-methyl-6-methoxy- 1,4-benzoquinol + 2 ATP + 3 H2O + NAD+ => 2-Octaprenyl-3-methyl-5-hydroxy-6-methoxy-1,4-benzoquinol + 2 ADP + 3 H+ + NADH + 2 phosphate  (cytosol)

15. Chorismate pyruvate lyase (CHRPL), EC 4.1.3.40
   chorismate => 4-hydroxybenzoate + Pyruvate  (cytosol)
   Genes: 749550.3.1473_1.peg

16. Hydroxybenzoate octaprenyltransferase (HBZOPT), EC 2.5.1.39
   4-hydroxybenzoate + all-trans-Octaprenyl diphosphate => 3-Octaprenyl-4-hydroxybenzoate + Diphosphate  (cytosol)
   Genes: 749550.3.1472_4.peg

17. Octaprenyl-hydroxybenzoate decarboxylase (OPHBDC), EC 4.1.1.-
   3-Octaprenyl-4-hydroxybenzoate + H+ => 2-Octaprenylphenol + CO2  (cytosol)
   Genes: 749550.3.1278_6.peg

18. R04987 (NOPHMO), EC 1.14.13.-
   2-Octaprenylphenol + H+ + NADPH + O2 => 2-Octaprenyl-6-hydroxyphenol + H2O + NADP+  (cytosol)
   Genes: 749550.3.4311.peg

19. 2-Octaprenylphenol hydroxylase (anaerobic) (OPHHX3)
   2-Octaprenylphenol + 2 ATP + 3 H2O + NAD+ => 2-Octaprenyl-6-hydroxyphenol + 2 ADP + 3 H+ + NADH + 2 phosphate  (cytosol)

20. 2 succinyl 6 hydroxy 2 4 cyclohexadiene 1 carboxylate synthase (2S6HCC), EC 4.2.99.20, 2.2.1.9
   2-Oxoglutarate + H+ + Isochorismate <=> 2-Succinyl-6-hydroxy-2,4-cyclohexadiene-1-carboxylate + CO2 + Pyruvate  (cytosol)

21. O-succinylbenzoate-CoA synthase (SUCBZS), EC 4.2.1.-
   2-Succinyl-6-hydroxy-2,4-cyclohexadiene-1-carboxylate => H2O + o-Succinylbenzoate  (cytosol)
   Genes: 749550.3.1666.peg

22. o-succinylbenzoate-CoA ligase (SUCBZL), EC 6.2.1.26
   ATP + CoA + o-Succinylbenzoate => AMP + Diphosphate + O-Succinylbenzoyl-CoA  (cytosol)
   Genes: 749550.3.1667.peg

23. 1,4-dihydroxy-2-naphthoyl-CoA synthase (DHNAS)
   H+ + O-Succinylbenzoyl-CoA => 1,4-Dihydroxy-2-naphthoyl-CoA + H2O  (cytosol)
   Genes: HMPREF9553_RS16095

24. 1,4-dihydroxy-2-naphthoyl-CoA hydrolase (NCOAH)
   1,4-Dihydroxy-2-naphthoyl-CoA + H2O => CoA + 1,4-Dihydroxy-2-naphthoate + H+  (cytosol)
   Genes: 749550.3.3184.peg

25. naphthoate synthase (NPHS), EC 4.1.3.36
   O-Succinylbenzoyl-CoA => CoA + 1,4-Dihydroxy-2-naphthoate  (cytosol)
   Genes: 749550.3.1665.peg

26. isochorismate synthase (ICHORS), EC 5.4.99.6
   chorismate <=> Isochorismate  (cytosol)
   Genes: 749550.3.1662.peg

27. 2-succinyl-5-enolpyruvyl-6-hydroxy-3-cyclohexene-1-carboxylic-acid synthase (SEPHCHS), EC 2.2.1.9
   2-Oxoglutarate + H+ + Isochorismate => 2-Succinyl-5-enolpyruvyl-6-hydroxy-3-cyclohexene-1-carboxylate + CO2  (cytosol)
   Genes: 749550.3.1663.peg

28. 2-succinyl-6-hydroxy-2,4-cyclohexadiene-1-carboxylate synthase (SHCHCS3), EC 4.2.99.20
   2-Succinyl-5-enolpyruvyl-6-hydroxy-3-cyclohexene-1-carboxylate => 2-Succinyl-6-hydroxy-2,4-cyclohexadiene-1-carboxylate + Pyruvate  (cytosol)
   Genes: 749550.3.1664.peg